AGORA2 Acinetobacter baumannii NIPH 70: Benzoate degradation
Organism: Acinetobacter baumannii NIPH 70
11 reactions and 16 genes.

1. 2-Oxo-2,5-dihydrofuran-5-acetate delta3-delat2-isomerase (25K5O2AI), EC 5.3.3.4
   Muconolactone <-> 5-Oxo-4,5-dihydrofuran-2-acetate  (cytosol)
   Genes: F915_RS13955

2. 3-oxoadipate enol-lactone hydrolase (OXOAEL), EC 3.1.1.24
   5-Oxo-4,5-dihydrofuran-2-acetate + H2O -> 3-Oxoadipate + H+  (cytosol)
   Genes: F915_RS13745 or F915_RS13930

3. protocatechuate 3,4-dioxygenase (34DCCBR), EC 1.13.11.3
   Protocatechuate + O2 -> 3-Carboxy-cis,cis-muconate + 2 H+  (cytosol)
   Genes: F915_RS13765 or F915_RS13760

4. 2-Carboxy-2,5-dihydro-5-oxofuran-2-acetate lyase (decyclizing) (PCAB), EC 5.5.1.2
   2-Carboxy-2,5-dihydro-5-oxofuran-2-acetate <-> 3-Carboxy-cis,cis-muconate + H+  (cytosol)
   Genes: F915_RS13740

5. 3-oxoadipyl-CoA thiolase (3OXCOAT), EC 2.3.1.174
   CoA + 3-Oxoadipyl-CoA -> Acetyl-CoA + Succinyl-CoA  (cytosol)

6. benzoate 1,2-dioxygenase (BZ12DOX), EC 1.14.12.10
   benzoate + H+ + NADH + O2 -> cis-1,2-dihydroxycyclohexa-3,5-diene-1-carboxylate + NAD+  (cytosol)
   Genes: (F915_RS14610 or F915_RS17230) or (F915_RS14605 or F915_RS17225 or F915_RS13875)

7. 1,2-dihydrodihydroxybenzoate dehydrogenase (BZDIOLDH), EC 1.3.1.25
   cis-1,2-dihydroxycyclohexa-3,5-diene-1-carboxylate + NAD+ -> Catechol + CO2 + H+ + NADH  (cytosol)
   Genes: F915_RS17240

8. catechol 1,2-dioxygenase (CATDOX), EC 1.13.11.1
   Catechol + O2 -> cis,cis-Muconate + H+  (cytosol)
   Genes: F915_RS13950

9. muconate cycloisomerase (MUCCYCI), EC 5.5.1.1
   cis,cis-Muconate + H+ <-> mucolactone  (cytosol)
   Genes: F915_RS13960

10. Benzoate 1,2-dioxygenase, NADP (BZ12DOXy), EC 1.14.12.10
   benzoate + H+ + NADPH + O2 -> cis-1,2-dihydroxycyclohexa-3,5-diene-1-carboxylate + NADP+  (cytosol)
   Genes: (F915_RS17230 or F915_RS14610) or (F915_RS17225 or F915_RS13875 or F915_RS14605)

11. 4-carboxymuconolactone decarboxylase (CMLDC), EC 4.1.1.44
   2-Carboxy-2,5-dihydro-5-oxofuran-2-acetate + H+ -> 5-Oxo-4,5-dihydrofuran-2-acetate + CO2  (cytosol)
   Genes: F915_RS13755 or F915_RS11250

Genes: F915_RS13955, F915_RS13765, F915_RS13760, F915_RS14610, F915_RS17230, F915_RS14605, F915_RS17225, F915_RS13875, F915_RS17240, F915_RS13950, F915_RS13755, F915_RS11250, F915_RS13960, F915_RS13745, F915_RS13930, F915_RS13740